Path2Models BMID000000140228: Reactions with no subsystem
Organism: Francisella tularensis subsp. holarctica (strain LVS)
15 reactions and 22 genes.

1. succinate:acceptor oxidoreductase (MNXR56677_i), EC 1.3.99.1
   AH2 + fumarate(2-) <-> succinate(2-) + an oxidized electron acceptor  (intracellular)
   Genes: FTL_1785 or FTL_1786 or FTL_1787 or FTL_1788

2. 2-Propyn-1-al:NAD+ oxidoreductase (MNXR15207_i), EC 1.2.1.3
   H2O + prop-2-ynal + NAD(+) <-> 2 H(+) + NADH(2-) + propynoate  (intracellular)
   Genes: FTL_1009

3. pyruvate:NAD+ 2-oxidoreductase (CoA-acetylating) (MNXR4132_i), EC 1.2.1.-, 1.2.1.51, 1.2.4.1, 1.8.1.4, 2.3.1.12
   CoA + pyruvate + NAD(+) <-> NADH(2-) + CO(2) + acetyl-CoA(4-)  (intracellular)
   Genes: FTL_0309 or FTL_0310 or FTL_0311

4. Acetyl-CoA:carbon-dioxide ligase (ADP-forming) (MNXR48676_i), EC 6.4.1.2
   acetyl-CoA(4-) + Carboxybiotin-carboxyl-carrier protein <-> malonyl-CoA(5-) + Holo-[carboxylase]  (intracellular)
   Genes: FTL_0295 or FTL_1309 or FTL_1591 or FTL_1592

5. biotin-carboxyl-carrier-protein:carbon-dioxide ligase (ADP-forming) (MNXR48675_i), EC 6.3.4.14
   ATP + bicarbonate + Holo-[carboxylase] <-> Carboxybiotin-carboxyl-carrier protein + ADP + phosphate  (intracellular)
   Genes: FTL_1591 or FTL_0295 or FTL_1309 or FTL_1592

6. 2-Oxoglutarate dehydrogenase complex (MNXR595_i), EC 1.2.1.52, 1.2.4.2, 1.8.1.4, 2.3.1.61
   CoA + 2-oxoglutarate + NAD(+) <-> NADH(2-) + CO(2) + succinyl-CoA(5-)  (intracellular)
   Genes: FTL_0311 or FTL_1783 or FTL_1784

7. 2-oxoglutarate:[dihydrolipoyllysine-residue succinyltransferase]-lipoyllysine 2-oxidoreductase (decarboxylating, acceptor-succinylating) (MNXR48458_i), EC 1.2.4.2
   2 H(+) + 2-oxoglutarate + Enzyme N6-(lipoyl)lysine <-> CO(2) + [Dihydrolipoyllysine-residue succinyltransferase] S-succinyldihydrolipoyllysine  (intracellular)
   Genes: FTL_0311 or FTL_1783 or FTL_1784

8. R09094 (MNXR55423_i)
   H(+) + formate <-> CO(2) + H2  (intracellular)
   Genes: FTL_0127

9. RXN-13158.c (MNXR5662_i), EC 1.1.1.85
   NAD(+) + (2R,3S)-3-isopropylmalate(2-) <-> NADH(2-) + CO(2) + 4-methyl-2-oxopentanoate  (intracellular)
   Genes: FTL_1887

10. 2-Acetolactate pyruvate-lyase (carboxylating) (MNXR56370_i), EC 2.2.1.6
   pyruvate + 2-Hydroxyethyl-ThPP <-> H(+) + 2-acetyllactate + Thiamine diphosphate  (intracellular)
   Genes: FTL_0915

11. methanol:hydrogen-peroxide oxidoreductase (MNXR4427_i), EC 1.11.1.21, 1.11.1.6, 1.11.1.7
   2 H2O + formaldehyde <-> methanol + hydrogen peroxide  (intracellular)
   Genes: FTL_1504

12. citrate hydroxymutase (MNXR30608_i), EC 4.2.1.3
   isocitrate(3-) <-> citrate  (intracellular)
   Genes: FTL_1772

13. citrate oxaloacetate-lyase (forming acetate from the pro-S carboxymethyl group of citrate) (MNXR1171_i), EC 4.1.3.6
   citrate <-> acetate + oxaloacetate  (intracellular)
   Genes: FTL_1789

14. 3-isopropylmalate dehydratase (MNXR6217_i), EC 4.2.1.33
   (2S)-2-isopropylmalate(2-) <-> (2R,3S)-3-isopropylmalate(2-)  (intracellular)
   Genes: FTL_1889 or FTL_1888

15. BIOMASS_REACTION
   glycine + L-tyrosine zwitterion + L-aspartate(1-) + L-lysinium(1+) + L-threonine zwitterion + L-isoleucine zwitterion + L-leucine zwitterion + L-valine zwitterion + L-argininium(1+) + L-asparagine zwitterion + glutamate(1-) + L-glutamine zwitterion + L-proline + L-histidine zwitterion + L-alanine zwitterion + L-serine + L-cysteine zwitterion + L-methionine zwitterion + L-phenylalanine + L-tryptophan zwitterion + AMP + GMP(3-) + CMP + UMP(2-) + dAMP + dGMP(2-) + dCMP(2-) + dTMP + glycogen + ATP -> ADP + phosphate + biomass  (biomass)